Folate biosynthesis in Parabacteroides goldsteinii (metagenomic species pangenome msp_0028)
Subsystem of Gut microbiome atlas model msp_0028, a genome-scale metabolic model of Parabacteroides goldsteinii (metagenomic species pangenome msp_0028). It holds 16 reactions.
The model file names no subsystems; reactions are grouped by the subsystem or pathway that their identifiers have in BiGG, VMH, KEGG or MetaCyc, so a group may be only a fragment of its pathway.

1. GTP 7,8-8,9-dihydrolase (rxn00302), EC 3.5.4.16
   H2O + GTP => Formamidopyrimidine nucleoside triphosphate  (cytosol)

2. Formamidopyrimidine nucleoside triphosphate 7,8-8,9-dihydrolase (rxn03419), EC 3.5.4.16
   H2O + Formamidopyrimidine nucleoside triphosphate <=> Formate + H+ + 2,5-Diaminopyrimidine nucleoside triphosphate  (cytosol)

3. GTP 7,8-8,9-dihydrolase (rxn03421), EC 3.5.4.16, 6.-.-.-
   2,5-Diaminopyrimidine nucleoside triphosphate <=> 2,5-Diamino-6-(5'-triphosphoryl-3',4'-trihydroxy-2'-oxopentyl)- amino-4-oxopyrimidine  (cytosol)

4. 2-Amino-4-hydroxy-6-(erythro-1,2,3-trihydroxypropyl) (rxn03174), EC 3.5.4.16
   2,5-Diamino-6-(5'-triphosphoryl-3',4'-trihydroxy-2'-oxopentyl)- amino-4-oxopyrimidine => H2O + 7,8-Dihydroneopterin 3'-triphosphate  (cytosol)

5. 2-Amino-4-hydroxy-6-(erythro-1,2,3-trihydroxypropyl) (rxn02986), EC 4.2.3.12
   7,8-Dihydroneopterin 3'-triphosphate <=> H+ + Triphosphate + 6-Pyruvoyltetrahydropterin  (cytosol)

6. 2-Amino-4-hydroxy-6-(erythro-1,2,3-trihydroxypropyl) (rxn03167), EC 3.1.3.1
   3 H2O + 7,8-Dihydroneopterin 3'-triphosphate => 3 Phosphate + 3 H+ + Dihydroneopterin  (cytosol)

7. 2-Amino-4-hydroxy-6-(D-erythro-1,2,3-trihydroxypropyl)-7,8- (rxn02504), EC 4.1.2.25
   Dihydroneopterin <=> Glycolaldehyde + 6-hydroxymethyl dihydropterin  (cytosol)

8. 2-Amino-4-hydroxy-6-hydroxymethyl-7,8-dihydropteridine:4- (rxn02200), EC 2.5.1.15
   ABEE + 6-hydroxymethyl dihydropterin => H2O + Dihydropteroate  (cytosol)

9. 7,8-dihydropteroate:L-glutamate ligase (ADP-forming) (rxn01603), EC 6.3.2.12, 6.3.2.17
   ATP + L-Glutamate + Dihydropteroate => ADP + Phosphate + H+ + Dihydrofolate  (cytosol)

10. ATP:2-amino-4-hydroxy-6-hydroxymethyl-7,8-dihydropteridine (rxn02503), EC 2.7.6.3
   ATP + 6-hydroxymethyl dihydropterin => AMP + 2-Amino-4-hydroxy-6-hydroxymethyl-7-8-dihydropteridinediphosphate  (cytosol)

11. 2-Amino-4-hydroxy-6-hydroxymethyl-7,8-dihydropteridine- (rxn02201), EC 2.5.1.15
   ABEE + 2-Amino-4-hydroxy-6-hydroxymethyl-7-8-dihydropteridinediphosphate => PPi + Dihydropteroate  (cytosol)

12. chorismate:L-glutamine aminotransferase (rxn01257), EC 2.6.1.85
   L-Glutamine + Chorismate => L-Glutamate + ADC  (cytosol)

13. Tetrahydrofolate:L-glutamate gamma-ligase (ADP-forming) (rxn00689), EC 6.3.2.17
   ATP + L-Glutamate + Tetrahydrofolate => ADP + Phosphate + H+ + THF-L-glutamate  (cytosol)

14. 4-amino-4-deoxychorismate pyruvate-lyase (rxn03841), EC 4.1.3.38
   ADC => Pyruvate + H+ + ABEE  (cytosol)

15. NADH:6,7-dihydropteridine oxidoreductase (rxn01313), EC 1.5.1.34
   NADH + H+ + Dihydrobiopterin => NAD + Tetrahydrobiopterin  (cytosol)

16. NADPH:6,7-dihydropteridine oxidoreductase (rxn01314), EC 1.5.1.34
   NADPH + H+ + Dihydrobiopterin => NADP + Tetrahydrobiopterin  (cytosol)